Reactions with no subsystem in Aspergillus fumigatus (part 2 of 7)
Subsystem of Model Exported from COBRA Toolbox (Chao-NNU/Pan-genome-sacle-metabolic-model-of-Aspergillus), a genome-scale metabolic model of Aspergillus fumigatus. It holds 1201 reactions and 525 genes.

reaction | equation | compartment | EC | gene rule | PMID
UF00038_C: 3-oxoacyl-[acyl-carrier-protein] reductase (1.1.1.100) | 3-oxo-octanoyl-[acp] + H+ + NADPH(4-) -> (R)-3-hydroxy-octanoyl-[acp] + NADP(3-) | cytosol | 1.1.1.100 | KAH1993987.1 or KAH1992475.1 | -
UF02103_C: 3-hydroxyacyl-[acyl-carrier-protein] dehydratase (4.2.1.59) | (R)-3-hydroxy-octanoyl-[acp] + 2 H+ -> H2O + (2E)-octenoyl-[acp] | cytosol | 2.3.1.86, 4.2.1.59 | KAH1989106.1 | -
UF00575_C: enoyl-[acyl-carrier-protein] reductase (NADPH) (1.3.1.10|1.3.1.39|1.3.1.104) | NADPH(4-) + (2E)-octenoyl-[acp] -> H+ + NADP(3-) + octanoyl-[acp] | cytosol | 1.3.1.10, 1.3.1.39, 1.3.1.104 | - | -
UF01025_C: beta-ketoacyl synthetase (2.3.1.41) | H+ + malonyl-[acp] + octanoyl-[acp] -> 3-oxo-decanoyl-[acp] + holo-[acp] + CO2 | cytosol | 2.3.1.41, 2.3.1.85, 2.3.1.86, 2.3.1.179, 2.3.1.- | KAH1991575.1 | -
UF00039_C: 3-hydroxyglutaryl-[acp]-methyl-ester:NADP+ oxidoreductase (1.1.1.100) | 3-ketoglutarate-methylester-[acp] + H+ + NADPH(4-) -> 3-hydroxyglutarate-methylester-[acp] + NADP(3-) | cytosol | 1.1.1.100 | KAH1993987.1 or KAH1992475.1 | -
UF02104_C: 3-hydroxyacyl-[acyl-carrier-protein] dehydratase (4.2.1.59) | 3-hydroxyglutarate-methylester-[acp] -> (2E)-glutarate-methylester-[acp] + H2O | cytosol | 2.3.1.86, 4.2.1.59 | KAH1989106.1 | -
UF00558_C: acyl-[acyl-carrier protein]:NADP+ oxidoreductase (1.3.1.10) | (2E)-glutarate-methylester-[acp] + H+ + NADPH(4-) -> glutarate-methylester-[acp] + NADP(3-) | cytosol | 1.3.1.10 | - | -
UF01030_C: beta-ketoacyl-[acyl-carrier-protein] synthase I (2.3.1.41) | glutarate-methylester-[acp] + malonyl-[acp] -> 3-ketopimelate-methylester-[acp] + holo-[acp] + CO2 | cytosol | 2.3.1.41, 2.3.1.85, 2.3.1.86, 2.3.1.179, 2.3.1.- | KAH1991575.1 | -
UF00040_C: 3-hydroxypimeloyl-[acp]-methyl-ester:NADP+ oxidoreductase (1.1.1.100) | 3-ketopimelate-methylester-[acp] + H+ + NADPH(4-) -> 3-hydroxypimelate-methylester-[acp] + NADP(3-) | cytosol | 1.1.1.100 | KAH1993987.1 or KAH1992475.1 | -
UF02105_C: 3-hydroxyacyl-[acyl-carrier-protein] dehydratase (4.2.1.59) | 3-hydroxypimelate-methylester-[acp] -> (2E)-pimelate-methylester-[acp] + H2O | cytosol | 2.3.1.86, 4.2.1.59 | KAH1989106.1 | -
UF00559_C: acyl-[acyl-carrier protein]:NADP+ oxidoreductase (1.3.1.10) | (2E)-pimelate-methylester-[acp] + H+ + NADPH(4-) -> NADP(3-) + pimelate-methylester-[acp] | cytosol | 1.3.1.10 | - | -
UF01545_C: pimeloyl-[acyl-carrier protein] methyl ester hydrolase (3.1.1.85) | H2O + pimelate-methylester-[acp] -> methanol + pimeloyl-[acp] | cytosol | 3.1.1.85 | - | -
UF01553_C: [acyl-carrier-protein] hydrolase (3.1.2.14|3.1.2.21) | H2O + pimeloyl-[acp] -> holo-[acp] + H+ + pimelate(2-) | cytosol | 3.1.2.14, 3.1.2.21 | - | -
UF02277_C: 6-Carboxyhyxanoate:CoA ligase (AMP-forming) (6.2.1.14) | ATP(4-) + coenzyme A(4-) + pimelate(2-) -> AMP(2-) + pimeloyl-CoA(5-) + diphosphate(3-) | cytosol | 6.2.1.14 | - | -
UF01821_C: diphosphate phosphohydrolase (3.6.1.1) | H2O + diphosphate(3-) -> H+ + 2 phosphate | cytosol | 3.6.1.1 | KAH1988591.1 | -
UF00042_C: 3-oxoacyl-[acyl-carrier-protein] reductase (1.1.1.100) | acetoacetyl-[acp] + NADPH(4-) -> (R)-3-hydroxy-butanoyl-[acp] + NADP(3-) | cytosol | 1.1.1.100 | KAH1993987.1 or KAH1992475.1 | -
UF02101_C: 3-hydroxyacyl-[acyl-carrier-protein] dehydratase (4.2.1.59) | (R)-3-hydroxy-butanoyl-[acp] + 2 H+ -> (2E)-butenoyl-[acp] + H2O | cytosol | 2.3.1.86, 4.2.1.59 | KAH1989106.1 | -
UF00576_C: enoyl-[acyl-carrier-protein] reductase (NADPH) (1.3.1.10|1.3.1.39|1.3.1.104) | (2E)-butenoyl-[acp] + NADPH(4-) -> butyryl-[acp] + H+ + NADP(3-) | cytosol | 1.3.1.10, 1.3.1.39, 1.3.1.104 | - | -
UF01027_C: butyryl-[acyl-carrier protein]:malonyl-[acyl-carrier-protein] C-acyltransferase (decarboxylating) (2.3.1.41) | butyryl-[acp] + H+ + malonyl-[acp] -> 3-oxo-hexanoyl-[acp] + holo-[acp] + CO2 | cytosol | 2.3.1.41, 2.3.1.85, 2.3.1.86, 2.3.1.179, 2.3.1.- | KAH1991575.1 | -
UF00043_C: 1-acylglycerone phosphate reductase (1.1.1.101) | 1-acylglycerone 3-phosphate + NADPH(4-) -> 1-acyl-sn-glycerol 3-phosphate + NADP(3-) | cytosol | 1.1.1.101 | KAH1997469.1 | -
UF01036_C: acyl-CoA:1-acyl-sn-glycerol-3-phosphate 2-O-acyltransferase (2.3.1.51) | 1-acyl-sn-glycerol 3-phosphate + acyl-CoA -> coenzyme A(4-) + 2 H+ + phosphatidate | cytosol | 2.3.1.51 | KAH1994326.1 | -
UF02297_C: short-chain-fatty-acid---CoA ligase | ATP(4-) + coenzyme A(4-) + pentanoate -> AMP(2-) + diphosphate(3-) + pentanoyl-CoA(4-) | cytosol | 6.2.1.1 | KAH1995836.1 | -
UF01577_C: acyl-CoA hydrolase (3.1.2.2|3.1.2.20) | H2O + pentanoyl-CoA(4-) -> coenzyme A(4-) + H+ + pentanoate | cytosol | 3.1.2.2, 3.1.2.20 | KAH1997846.1 | -
UF02299_C: medium-chain acyl-CoA ligase (6.2.1.1|6.2.1.2) | ATP(4-) + coenzyme A(4-) + hexanoate -> AMP(2-) + hexanoyl-CoA(4-) + diphosphate(3-) | cytosol | 6.2.1.1, 6.2.1.2 | KAH1995836.1 | -
UF01594_C: acyl-CoA hydrolase (3.1.2.2|3.1.2.20) | H2O + hexanoyl-CoA(4-) -> coenzyme A(4-) + H+ + hexanoate | cytosol | 3.1.2.2, 3.1.2.20 | KAH1997846.1 | -
UF02325_C: long-chain-fatty-acid:CoA ligase (AMP-forming) (6.2.1.3) | (9Z,12Z)-linoleate + ATP(4-) + coenzyme A(4-) -> (9Z,12Z)-linoleoyl-CoA + AMP(2-) + diphosphate(3-) | cytosol | 6.2.1.3 | KAH1988354.1 or KAH1997162.1 | -
UF00436_C: acyl-CoA desaturase (1.14.19.1) | (9Z,12Z)-linoleoyl-CoA + 2 ferrocytochrome b5 + 2 H+ + dioxygen -> (9Z,12Z,15Z)-alpha-linolenoyl-CoA + 2 ferricytochrome b5 + 2 H2O | cytosol | 1.14.19.1 | KAH1997966.1 | -
UF02330_C: acyl-CoA hydrolase (3.1.2.2|3.1.2.20) | (9Z,12Z,15Z)-alpha-linolenoyl-CoA + H2O -> (9Z,12Z,15Z)-alpha-linolenate + coenzyme A(4-) + 3 H+ | cytosol | 3.1.2.2, 3.1.2.20 | KAH1997846.1 | -
UF02328_C: long-chain-fatty-acid:CoA ligase (AMP-forming) (6.2.1.3) | (9Z)-oleate + ATP(4-) + coenzyme A(4-) -> (9Z)-oleoyl-CoA + AMP(2-) + H+ + diphosphate(3-) | cytosol | 6.2.1.3 | KAH1988354.1 or KAH1997162.1 | -
UF00434_C: acyl-CoA desaturase (1.14.19.1) | (9Z)-oleoyl-CoA + 2 ferrocytochrome b5 + 2 H+ + dioxygen -> (9Z,12Z)-linoleoyl-CoA + 2 ferricytochrome b5 + 2 H2O | cytosol | 1.14.19.1 | KAH1997966.1 | -
UF01592_C: acyl-CoA thioesterase (3.1.2.2|3.1.2.20) | (9Z,12Z)-linoleoyl-CoA + H2O -> (9Z,12Z)-linoleate + coenzyme A(4-) + H+ | cytosol | 3.1.2.2, 3.1.2.20 | KAH1997846.1 | -
UF00332_C: linoleate:oxygen (8R)-oxidoreductase (1.13.11.60) | (9Z,12Z)-linoleate + H+ + dioxygen -> 8(R)-HPODE | cytosol | 1.13.11.60 | KAH1985508.1 | -
UF02232_C: (8R.9Z.12Z)-8-hydroperoxyoctadeca-9.12-dienoate hydroxymutase [(5S.8R.9Z.12Z)-5.8-dihydroxyoctadeca-9.12-dienoate-forming] (5.4.4.5) | 8(R)-HPODE -> 5S,8R-DiHODE | cytosol | 5.4.4.5 | KAH1985508.1 | -
UF02329_C: medium-chain acyl-CoA ligase (6.2.1.1|6.2.1.2) | ATP(4-) + butyrate + coenzyme A(4-) -> AMP(2-) + butyryl-CoA(4-) + diphosphate(3-) | cytosol | 6.2.1.1, 6.2.1.2 | KAH1995836.1 | -
UF01593_C: acyl-CoA hydrolase (3.1.2.2|3.1.2.20) | butyryl-CoA(4-) + H2O -> butyrate + coenzyme A(4-) + H+ | cytosol | 3.1.2.2, 3.1.2.20 | KAH1997846.1 | -
UF02331_C: long-chain-fatty-acid:CoA ligase (AMP-forming) (6.2.1.3) | ATP(4-) + coenzyme A(4-) + decanoate -> AMP(2-) + decanoyl-CoA + diphosphate(3-) | cytosol | 6.2.1.3 | KAH1988354.1 or KAH1997162.1 | -
UF01565_C: acyl-CoA hydrolase (3.1.2.2|3.1.2.20) | decanoyl-CoA + H2O -> coenzyme A(4-) + decanoate + H+ | cytosol | 3.1.2.2, 3.1.2.20 | KAH1997846.1 | -
UF02334_C: long-chain-fatty-acid:CoA ligase (AMP-forming) (6.2.1.3) | ATP(4-) + coenzyme A(4-) + undecanoate -> AMP(2-) + 2 H+ + diphosphate(3-) + undecanoyl-CoA | cytosol | 6.2.1.3 | KAH1988354.1 or KAH1997162.1 | -
UF01580_C: acyl-CoA hydrolase (3.1.2.2|3.1.2.20) | H2O + H+ + undecanoyl-CoA -> coenzyme A(4-) + undecanoate | cytosol | 3.1.2.2, 3.1.2.20 | KAH1997846.1 | -
UF02335_C: long-chain-fatty-acid:CoA ligase (AMP-forming) (6.2.1.3) | ATP(4-) + coenzyme A(4-) + dodecanoate -> AMP(2-) + dodecanoyl-CoA + diphosphate(3-) | cytosol | 6.2.1.3 | KAH1988354.1 or KAH1997162.1 | -
UF01582_C: acyl-CoA hydrolase (3.1.2.2|3.1.2.19|3.1.2.20) | dodecanoyl-CoA + H2O -> coenzyme A(4-) + dodecanoate + H+ | cytosol | 3.1.2.2, 3.1.2.19, 3.1.2.20 | KAH1997846.1 | -
UF02337_C: long-chain-fatty-acid:CoA ligase (AMP-forming) (6.2.1.3) | ATP(4-) + coenzyme A(4-) + tetradecanoate -> AMP(2-) + diphosphate(3-) + myristoyl-CoA(4-) | cytosol | 6.2.1.3 | KAH1988354.1 or KAH1997162.1 | -
UF01583_C: long-chain fatty-acyl-CoA hydrolase (3.1.2.2|3.1.2.20) | H2O + myristoyl-CoA(4-) -> coenzyme A(4-) + H+ + tetradecanoate | cytosol | 3.1.2.2, 3.1.2.20 | KAH1997846.1 | -
UF02339_C: long-chain-fatty-acid---CoA ligase (6.2.1.3) | ATP(4-) + coenzyme A(4-) + palmitate -> AMP(2-) + palmitoyl-CoA(4-) + diphosphate(3-) | cytosol | 6.2.1.3 | KAH1988354.1 or KAH1997162.1 | -
UF00433_C: acyl-CoA desaturase (1.14.19.1) | 2 ferrocytochrome b5 + 2 H+ + dioxygen + palmitoyl-CoA(4-) -> (9Z)-palmitoleoyl-CoA + 2 ferricytochrome b5 + 2 H2O | cytosol | 1.14.19.1 | KAH1997966.1 | -
UF02397_C: artificial | 0.5665 (9Z)-palmitoleoyl-CoA + 0.2503 (9Z)-oleoyl-CoA + 0.1533 palmitoyl-CoA(4-) + 0.0184 stearoyl-CoA(4-) + 0.0115 myristoyl-CoA(4-) -> acyl-CoA | cytosol | - | - | -
UF00874_C: acyl-CoA:sn-glycerol-3-phosphate 1-O-acyltransferase (2.3.1.15) | acyl-CoA + sn-glycerol 3-phosphate(2-) + 2 H+ -> 1-acyl-sn-glycerol 3-phosphate + coenzyme A(4-) | cytosol | 2.3.1.15 | KAH1995811.1 | -
UF01624_C: 1-acyl-sn-glycerol 3-phosphate phosphohydrolase (3.1.3.2|3.1.3.106) | 1-acyl-sn-glycerol 3-phosphate + H2O -> 1-acylglycerol + phosphate | cytosol | 3.1.3.2, 3.1.3.106 | KAH1989090.1 | -
UF01524_C: 1-acylglycerol acylhydrolase (3.1.1.23) | 1-acylglycerol + H2O -> fatty acid + glycerol | cytosol | 3.1.1.23 | KAH1994291.1 | -
UF01328_C: ATP:glycerol 3-phosphotransferase (2.7.1.30) | ATP(4-) + glycerol -> ADP(3-) + sn-glycerol 3-phosphate(2-) + H+ | cytosol | 2.7.1.30 | KAH1995795.1 or KAH1988593.1 | -
UF01626_C: sn-glycerol-3-phosphate phosphohydrolase (3.1.3.21) | sn-glycerol 3-phosphate(2-) + H2O -> glycerol + phosphate | cytosol | 3.1.3.21 | KAH1995969.1 | -
UF01723_C: Galactosylglycerol galactohydrolase (3.2.1.22) | D-galactopyranose + glycerol <-> 3-beta-D-galactosyl-sn-glycerol + H2O | cytosol | 3.2.1.22 | KAH1990495.1 or KAH1992349.1 | -
UF02472_C: artificial | 2-monoglyceride <-> 1-acylglycerol | cytosol | - | - | -
UF02342_C: long-chain-fatty-acid---CoA ligase (6.2.1.3) | ATP(4-) + coenzyme A(4-) + H+ + stearate -> AMP(2-) + diphosphate(3-) + stearoyl-CoA(4-) | cytosol | 6.2.1.3 | KAH1988354.1 or KAH1997162.1 | -
UF00435_C: acyl-CoA desaturase (1.14.19.1) | 2 ferrocytochrome b5 + 2 H+ + dioxygen + stearoyl-CoA(4-) -> (9Z)-oleoyl-CoA + 2 ferricytochrome b5 + 2 H2O | cytosol | 1.14.19.1 | KAH1997966.1 | -
UF01591_C: oleoyl-CoA hydrolase (3.1.2.2|3.1.2.20) | (9Z)-oleoyl-CoA + H2O -> (9Z)-oleate + coenzyme A(4-) | cytosol | 3.1.2.2, 3.1.2.20 | KAH1997846.1 | -
UF02345_C: long-chain-fatty-acid---CoA ligase (6.2.1.3) | ATP(4-) + coenzyme A(4-) + lignocerate -> AMP(2-) + diphosphate(3-) + tetracosanoyl-CoA | cytosol | 6.2.1.3 | KAH1988354.1 or KAH1997162.1 | -
UF00975_C: acyl-CoA:sphingosine N-acyltransferase (2.3.1.24) | sphingosine(1+) + tetracosanoyl-CoA -> ceramide C (C24) + coenzyme A(4-) + H+ | cytosol | 2.3.1.24 | KAH1988381.1 or KAH1993894.1 | -
UF01760_C: N-Acylsphingosine amidohydrolase (3.5.1.23) | ceramide C (C24) + H2O -> sphingosine(1+) + lignocerate | cytosol | 3.5.1.23 | KAH1992053.1 | -
UF00976_C: acyl-CoA:sphingosine N-acyltransferase (2.3.1.24) | hexacosanoyl-CoA + sphingosine(1+) -> ceramide C (C26) + coenzyme A(4-) + H+ | cytosol | 2.3.1.24 | KAH1988381.1 or KAH1993894.1 | -
UF00442_C: dihydroceramide.ferrocytochrome b5:oxygen oxidoreductase (4.5-dehydrogenating) (1.14.19.17) | ceramide C (C26) + 2 ferrocytochrome b5 + 2 H+ + 2 dioxygen -> ceramide D (C26) + 2 ferricytochrome b5 + H2O | cytosol | 1.14.19.17 | KAH1989595.1 | -
UF00793_C: NADH:ferricytochrome-b5 oxidoreductase (1.6.2.2) | 2 ferricytochrome b5 + NADH(2-) <-> 2 ferrocytochrome b5 + H+ + NAD(1-) | cytosol | 1.6.2.2 | KAH1991341.1 or KAH1989127.1 | -
UF00425_C: sphinganine,ferrocytochrome b5:oxygen oxidoreductase (C4-hydroxylating)(1.14.18.5) | 2 ferrocytochrome b5 + 2 H+ + dioxygen + sphinganine(1+) -> 2 ferricytochrome b5 + H2O + phytosphingosine(1+) | cytosol | 1.14.18.5 | KAH1993754.1 or KAH1989595.1 | -
UF00979_C: acyl-CoA:sphingosine N-acyltransferase (2.3.1.24|2.3.1.291) | phytosphingosine(1+) + tetracosanoyl-CoA -> ceramide B (C24) + coenzyme A(4-) + H+ | cytosol | 2.3.1.24, 2.3.1.291 | KAH1988381.1 or KAH1993894.1 | -
UF00443_C: dihydroceramide.ferrocytochrome b5:oxygen oxidoreductase (4.5-dehydrogenating) (1.14.19.17) | ceramide B (C24) + 2 ferrocytochrome b5 + 2 H+ + dioxygen -> ceramide C (C24) + 2 ferricytochrome b5 + 3 H2O | cytosol | 1.14.19.17 | KAH1989595.1 | -
UF00441_C: dihydroceramide.ferrocytochrome b5:oxygen oxidoreductase (4.5-dehydrogenating) (1.14.19.17) | ceramide C (C24) + 2 ferrocytochrome b5 + 2 H+ + 2 dioxygen -> ceramide D (C24) + 2 ferricytochrome b5 + H2O | cytosol | 1.14.19.17 | KAH1989595.1 | -
UF01764_C: N-Acylsphingosine amidohydrolase (3.5.1.23) | ceramide B (C24) + H2O -> phytosphingosine(1+) + lignocerate | cytosol | 3.5.1.23 | KAH1992053.1 | -
UF00980_C: acyl-CoA:sphingosine N-acyltransferase (2.3.1.24|2.3.1.291) | hexacosanoyl-CoA + phytosphingosine(1+) -> ceramide B (C26) + coenzyme A(4-) + H+ | cytosol | 2.3.1.24, 2.3.1.291 | KAH1988381.1 or KAH1993894.1 | -
UF00444_C: dihydroceramide.ferrocytochrome b5:oxygen oxidoreductase (4.5-dehydrogenating) (1.14.19.17) | ceramide B (C26) + 2 ferrocytochrome b5 + 2 H+ + dioxygen -> ceramide C (C26) + 2 ferricytochrome b5 + 3 H2O | cytosol | 1.14.19.17 | KAH1989595.1 | -
UF01761_C: N-Acylsphingosine amidohydrolase (3.5.1.23) | ceramide C (C26) + H2O -> cerotate + sphingosine(1+) | cytosol | 3.5.1.23 | KAH1992053.1 | -
UF02346_C: long-chain-fatty-acid---CoA ligase (6.2.1.3) | ATP(4-) + coenzyme A(4-) + cerotate -> AMP(2-) + hexacosanoyl-CoA + diphosphate(3-) | cytosol | 6.2.1.3 | KAH1988354.1 or KAH1997162.1 | -
UF00977_C: acyl-CoA:sphingosine N-acyltransferase (2.3.1.24) | hexacosanoyl-CoA + sphinganine(1+) -> ceramide A (C26) + coenzyme A(4-) + H+ | cytosol | 2.3.1.24 | KAH1988381.1 or KAH1993894.1 | -
UF00438_C: dihydroceramide.ferrocytochrome b5:oxygen oxidoreductase (4.5-dehydrogenating) (1.14.19.17) | ceramide A (C26) + 2 ferrocytochrome c + 2 H+ + dioxygen -> ceramide C (C26) + 2 ferricytochrome c + 2 H2O | cytosol | 1.14.19.17 | KAH1989595.1 | -
UF00666_C: zeta-Carotene, hydrogen-donor:oxygen oxidoreductase (1.3.5.6|1.3.99.26|1.3.99.28|1.3.99.30|1.3.99.31) | 2 ferricytochrome c + all-trans-zeta-carotene -> 2 ferrocytochrome c + neurosporene | cytosol | 1.3.5.6, 1.3.99.26, 1.3.99.28, 1.3.99.30, 1.3.99.31 | - | -
UF00437_C: dihydroceramide.ferrocytochrome b5:oxygen oxidoreductase (4.5-dehydrogenating) (1.14.19.17) | ceramide A (C24) + 2 ferrocytochrome c + 2 H+ + dioxygen -> ceramide C (C24) + 2 ferricytochrome c + 2 H2O | cytosol | 1.14.19.17 | KAH1989595.1 | -
UF00667_C: Neurosporene, hydrogen-donor:oxygen oxidoreductase (1.3.5.6|1.3.99.26|1.3.99.30|1.3.99.31) | 2 ferricytochrome c + neurosporene -> 2 ferrocytochrome c + lycopene | cytosol | 1.3.5.6, 1.3.99.26, 1.3.99.30, 1.3.99.31 | - | -
BIOMASS: BIOMASS - artificial | 0.253 (1->3)-beta-D-glucan 1 g [cytosol] + 0.048 ash 1 g [cytosol] + 60 ATP(4-) [cytosol] + 0.0001 biotinate [cytosol] + 0.01 chitin 1 g [cytosol] + 0.0001 coenzyme A(4-) [cytosol] + 0.005 DNA 1 g [cytosol] + 0.0001 ferricytochrome c [cytosol] + 0.0001 ferrocytochrome c [cytosol] + 0.1 glycogen 1 g [cytosol] + 60 H2O [cytosol] + 0.07 mannan 1 g [cytosol] + 0.04 phospholipid 1 g [cytosol] + 0.4 protein [cytosol] + 0.0001 ubiquinone-6 [mitochondrion] + 0.0001 retinoate [cytosol] + 0.0001 riboflavin(1-) [cytosol] + 0.058 RNA 1 g [cytosol] + 0.001 sterol [endoplasmic reticulum] + 0.0001 (6S)-5,6,7,8-tetrahydrofolate [cytosol] + 0.0001 thiamine(+) triphosphate(4-) [cytosol] + 0.015 Trehalose 1 g [cytosol] -> 60 ADP(3-) [cytosol] + biomass 1 gDCW [cytosol] + 60 H+ [cytosol] + 60 phosphate [cytosol] | several | - | - | -
UF02240_C: carotenoid beta-end group lyase (decyclizing) (5.5.1.19) | lycopene -> gamma-carotene | cytosol | 5.5.1.19 | - | -
UF02239_C: carotenoid beta-end group lyase (decyclizing) (5.5.1.19) | gamma-carotene -> beta-Carotene | cytosol | 5.5.1.19 | - | -
UF00333_C: beta-carotene:oxygen 15.15'-oxidoreductase (bond-cleaving) (1.13.11.63) | beta-Carotene + dioxygen -> 2 All-trans-Retinal | cytosol | 1.13.11.63 | - | -
UF00500_C: retinal:NAD+ oxidoreductase (1.2.1.36)_1_1_1_1_1_0_1_0_0_0_0_1_0_0_0 | H2O + NAD(1-) + All-trans-Retinal -> 2 H+ + NADH(2-) + retinoate | cytosol | 1.2.1.36 | - | -
UF00116_C: D-Glycerate:NAD+ 2-oxidoreductase (1.1.1.29) | D-glycerate + NAD(1-) <-> H+ + 3-hydroxypyruvate + NADH(2-) | cytosol | 1.1.1.29 | KAH1997992.1 or KAH1993863.1 | -
UF00119_C: L-Homoserine:NAD+ oxidoreductase (1.1.1.3) | L-aspartic acid 4-semialdehyde betaine + H+ + NADH(2-) -> L-homoserine zwitterion + NAD(1-) | cytosol | 1.1.1.3 | KAH1989939.1 | -
UF01336_C: ATP:L-homoserine O-phosphotransferase (2.7.1.39) | ATP(4-) + L-homoserine zwitterion -> ADP(3-) + H+ + O-phosphonato-L-homoserine(2-) | cytosol | 2.7.1.39 | KAH1990003.1 | -
UF02122_C: O-phospho-L-homoserine phosphate-lyase (adding water L-threonine-forming) (4.2.3.1) | H2O + O-phosphonato-L-homoserine(2-) -> phosphate + L-threonine zwitterion | cytosol | 4.2.3.1 | KAH1988787.1 | -
UF02259_C: L-Threonine:tRNA(Thr) ligase (AMP-forming) (6.1.1.3) | ATP(4-) + L-threonine zwitterion + TRNA(Thr) -> AMP(2-) + diphosphate(3-) + Thr-tRNA(Thr) | cytosol | 6.1.1.3 | KAH1990652.1 | -
UF02413_C: artificial | 1.1252 Ala-tRNA(Ala) + 0.3941 Arg-tRNA(Arg) + 0.2494 Asn-tRNA(Asn) + 0.7296 Asp-tRNA(Asp) + 0.0162 Cys-tRNA(Cys) + 0.2585 Gln-tRNA(Gln) + 0.7402 Glu-tRNA(Glu) + 0.7122 Gly-tRNA(Gly) + 18.0785 GTP(4-) + 19.0785 H2O + 0.1626 His-tRNA(His) + 0.4726 Ile-tRNA(Ile) + 0.7269 Leu-tRNA(Leu) + 0.7019 Lys-tRNA(Lys) + 0.1243 Met-tRNA(Met) + 0.3284 Phe-tRNA(Phe) + 0.4039 Pro-tRNA(Pro) + 0.4547 Ser-tRNA(Ser) + 0.4694 Thr-tRNA(Thr) + 0.0697 Trp-tRNA(Trp) + 0.2502 Tyr-tRNA(Tyr) + 0.649 Val-tRNA(Val) -> 18.0785 GDP(3-) + 26.7439 H+ + 18.0785 phosphate + protein + 1.1252 TRNA(Ala) + 0.3941 TRNA(Arg) + 0.2494 TRNA(Asn) + 0.7296 TRNA(Asp) + 0.0162 TRNA(Cys) + 0.2585 TRNA(Gln) + 0.7402 tRNA(Glu) + 0.7122 TRNA(Gly) + 0.1626 TRNA(His) + 0.4726 TRNA(Ile) + 0.7269 TRNA(Leu) + 0.7019 TRNA(Lys) + 0.1243 TRNA(Met) + 0.3284 TRNA(Phe) + 0.4039 TRNA(Pro) + 0.4547 TRNA(Ser) + 0.4694 TRNA(Thr) + 0.0697 TRNA(Trp) + 0.2502 TRNA(Tyr) + 0.649 TRNA(Val) | cytosol | - | - | -
UF00456_C: 2'-Deoxyguanosine 5'-diphosphate:oxidized-thioredoxin 2'-oxidoreductase (1.17.4.1) | GDP(3-) + reduced thioredoxin -> dGDP(3-) + H2O + oxidized thioredoxin | cytosol | 1.17.4.1 | KAH1990279.1 | -
UF01342_C: dGTP:pyruvate 2-O-phosphotransferase (2.7.1.40) | dGDP(3-) + H+ + phosphonatoenolpyruvate -> dGTP(4-) + pyruvate | cytosol | 2.7.1.40 | KAH1994640.1 | -
UF01353_C: dGTP:uridine 5'-phosphotransferase (2.7.1.48) | dGTP(4-) + uridine -> dGDP(3-) + H+ + UMP(2-) | cytosol | 2.7.1.48 | KAH1988996.1 | -
UF01422_C: (2.7.4.3) | UMP(2-) + UTP(4-) -> 2 UDP(3-) | cytosol | 2.7.4.3 | KAH1990925.1 or KAH1993112.1 | -
UF01345_C: (2.7.1.40) | H+ + phosphonatoenolpyruvate + UDP(3-) -> pyruvate + UTP(4-) | cytosol | 2.7.1.40 | KAH1994640.1 | -
UF01495_C: ATP:pyruvate.water phosphotransferase (2.7.9.2) | ATP(4-) + H2O + pyruvate -> AMP(2-) + 2 H+ + phosphonatoenolpyruvate + phosphate | cytosol | 2.7.9.2 | KAH1988823.1 | -
UF01155_C: Phosphoenolpyruvate:3-phosphoshikimate 5-O-(1-carboxyvinyl)-transferase (2.5.1.19) | phosphonatoenolpyruvate + shikimate 5-phosphate(3-) -> 5-O-(1-carboxylatovinyl)-3-phosphonatoshikimate + phosphate | cytosol | 2.5.1.19 | KAH1997982.1 | -
UF02126_C: 5-O-(1-Carboxyvinyl)-3-phosphoshikimate phosphate-lyase (chorismate-forming) (4.2.3.5) | 5-O-(1-carboxylatovinyl)-3-phosphonatoshikimate -> chorismate(2-) + phosphate | cytosol | 4.2.3.5 | KAH1990236.1 | -
UF01241_C: chorismate:L-glutamine aminotransferase (2.6.1.85) | chorismate(2-) + L-glutamine zwitterion -> 4-amino-4-deoxychorismate(1-) + L-glutamate | cytosol | 2.6.1.85 | KAH1996688.1 | -
UF01242_C: chorismate:L-glutamine aminotransferase (second step) (2.6.1.85) | 4-amino-4-deoxychorismate(1-) + H2O -> chorismate(2-) + ammonium | cytosol | 2.6.1.85 | KAH1996688.1 | -
UF01950_C: Chorismate pyruvate-lyase (amino-accepting) (4.1.3.27) | chorismate(2-) + L-glutamine zwitterion -> anthranilate + L-glutamate + H+ + pyruvate | cytosol | 4.1.3.27 | KAH1998045.1 | -
UF01127_C: N-(5-Phospho-D-ribosyl)anthranilate:pyrophosphate phosphoribosyl-transferase (2.4.2.18) | anthranilate + 5-O-phosphonato-alpha-D-ribofuranosyl diphosphate(5-) -> diphosphate(3-) + N-(5-phosphonato-beta-D-ribosyl)anthranilate | cytosol | 2.4.2.18 | KAH1995756.1 | -
UF02167_C: N-(5-Phospho-D-ribosyl)anthranilate ketol-isomerase (5.3.1.24) | N-(5-phosphonato-beta-D-ribosyl)anthranilate -> 1-(2-carboxylatophenylamino)-1-deoxy-D-ribulose 5-phosphate(3-) | cytosol | 5.3.1.24 | KAH1998045.1 | -
UF01905_C: 1-(2-Carboxyphenylamino)-1-deoxy-D-ribulose-5-phosphate carboxy-lyase(cyclizing) (4.1.1.48) | 1-(2-carboxylatophenylamino)-1-deoxy-D-ribulose 5-phosphate(3-) + H+ -> (1S,2R)-1-C-(indol-3-yl)glycerol 3-phosphate(2-) + CO2 + H2O | cytosol | 4.1.1.48 | KAH1998045.1 | -
UF02090_C: L-serine hydro-lyase [adding 1-C-(indol-3-yl)glycerol 3-phosphate  L-tryptophan and glyceraldehyde-3-phosphate-forming] (4.2.1.20) | (1S,2R)-1-C-(indol-3-yl)glycerol 3-phosphate(2-) + L-serine zwitterion -> D-glyceraldehyde 3-phosphate(2-) + H2O + L-tryptophan zwitterion | cytosol | 4.2.1.20 | KAH1995426.1 | -
UF00470_C: D-glyceraldehyde-3-phosphate:NAD+ oxidoreductase (phosphorylating) (1.2.1.12|1.2.1.59) | D-glyceraldehyde 3-phosphate(2-) + NAD(1-) + phosphate -> 3-phosphonato-D-glyceroyl phosphate(4-) + H+ + NADH(2-) | cytosol | 1.2.1.12, 1.2.1.59 | KAH1992003.1 or KAH1988726.1 | -
UF00121_C: 2.5-diamino-6-(5-phospho-D-ribitylamino)pyrimidin-4(3H)-one:NAD+ 1'-oxidoreductase (1.1.1.302) | 2,5-diamino-4-hydroxy-6-(5-phosphonatoribosylamino)pyrimidine + H+ + NADH(2-) -> 2,5-diamino-6-(1-D-ribitylamino)pyrimidin-4(3H)-one 5'-phosphate(2-) + NAD(1-) | cytosol | 1.1.1.302 | KAH1997491.1 | -
UF02234_C: (5.4.99.28) | 2,5-diamino-6-(1-D-ribitylamino)pyrimidin-4(3H)-one 5'-phosphate(2-) + H2O + H+ -> 5-amino-6-(5-phosphoribitylamino)uracil(2-) + ammonium | cytosol | 5.4.99.28 | KAH1989640.1 | -
UF01610_C: (3.1.3.-) | 5-amino-6-(5-phosphoribitylamino)uracil(2-) + H2O -> 5-amino-6-(D-ribitylamino)uracil + phosphate | cytosol | 3.1.3.- | - | -
UF01173_C: 5-amino-6-(D-ribitylamino)uracil butanedionetransferase (2.5.1.78) | 5-amino-6-(D-ribitylamino)uracil + (2S)-2-hydroxy-3-oxobutyl phosphate(2-) <-> 6,7-dimethyl-8-(1-D-ribityl)lumazine(1-) + 2 H2O + H+ + phosphate | cytosol | 2.5.1.78 | KAH1988216.1 | -
UF01179_C: 6.7-Dimethyl-8-(1-D-ribityl)lumazine:6.7-dimethyl-8-(1-D-ribityl)lumazine 2.3-butanediyltransferase (2.5.1.9) | 2 6,7-dimethyl-8-(1-D-ribityl)lumazine(1-) + H+ -> 5-amino-6-(D-ribitylamino)uracil + riboflavin(1-) | cytosol | 2.5.1.9 | KAH1992030.1 | -
UF00111_C: S-(hydroxymethyl)glutathione dehydrogenase (1.1.1.284) | S-(hydroxymethyl)glutathione(1-) + NAD(1-) -> S-formylglutathionate(1-) + H+ + NADH(2-) | cytosol | 1.1.1.284 | KAH1993143.1 | -
UF00231_C: (S)-malate:NAD+ oxidoreductase (1.1.1.37|1.1.1.299) | (S)-malate + NAD(1-) <-> H+ + NADH(2-) + oxaloacetate(2-) | cytosol | 1.1.1.37, 1.1.1.299 | KAH1994810.1 or KAH1996728.1 | -
UF00243_C: (R.R)-Butane-2.3-diol:NAD+ oxidoreductase (1.1.1.4) | (R)-acetoin + H+ + NADH(2-) <-> (R,R)-butane-2,3-diol + NAD(1-) | cytosol | 1.1.1.4 | KAH1993399.1 | -
UF00236_C: (S)-malate:NAD+ oxidoreductase (decarboxylating) (1.1.1.38|1.1.1.39) | (S)-malate + NAD(1-) -> CO2 + NADH(2-) + pyruvate | cytosol | 1.1.1.38, 1.1.1.39 | KAH1994927.1 | -
UF00244_C: (R,R)-Butane-2,3-diol:NAD+ oxidoreductase | meso-butane-2,3-diol + NAD(1-) <-> (R)-acetoin + H+ + NADH(2-) | cytosol | 1.1.1.4 | KAH1993399.1 | -
UF00260_C: D-Mannitol:NAD+ 2-oxidoreductase (1.1.1.67) | D-mannitol + NAD(1-) <-> D-fructose + H+ + NADH(2-) | cytosol | 1.1.1.67 | KAH1990042.1 | -
UF00049_C: D-Mannitol:NAD+ 2-oxidoreductase (1.1.1.11|1.1.1.67) | D-fructose + H+ + NADPH(4-) -> D-mannitol + NADP(3-) | cytosol | 1.1.1.11, 1.1.1.67 | KAH1990042.1 | -
UF00305_C: D-Glucose:D-fructose oxidoreductase (1.1.99.28) | D-fructose + alpha-D-glucose -> D-glucono-1,5-lactone + D-sorbitol | cytosol | 1.1.99.28 | KAH1989642.1 | -
UF01522_C: D-Glucono-1.5-lactone lactonohydrolase (3.1.1.17) | D-glucono-1,5-lactone + H2O -> D-gluconate + H+ | cytosol | 3.1.1.17 | KAH1996043.1 | -
UF01292_C: ATP:D-Gluconate 6-phosphotransferase (2.7.1.12) | ATP(4-) + D-gluconate -> 6-phosphonatooxy-D-gluconate + ADP(3-) + H+ | cytosol | 2.7.1.12 | KAH1989743.1 | -
UF01726_C: Melibiitol galactohydrolase (3.2.1.22) | D-galactopyranose + D-sorbitol <-> H2O + melibiitol | cytosol | 3.2.1.22 | KAH1990495.1 or KAH1992349.1 | -
UF01270_C: dATP:D-fructose 6-phosphotransferase (2.7.1.1) | dATP(4-) + D-fructose -> dADP(3-) + beta-D-fructofuranose 6-phosphate(2-) + H+ | cytosol | 2.7.1.1 | KAH1991260.1 | -
UF01204_C: L-glutamine:D-fructose-6-phosphate isomerase (deaminating) (2.6.1.16) | beta-D-fructofuranose 6-phosphate(2-) + L-glutamine zwitterion -> alpha-D-glucosamine 6-phosphate + L-glutamate | cytosol | 2.6.1.16 | KAH1988217.1 | -
UF01218_C: L-2-aminoadipate:2-oxoglutarate aminotransferase (2.6.1.39) | 2-oxoadipate(2-) + L-glutamate <-> L-2-aminoadipate(1-) + 2-oxoglutarate | cytosol | 2.6.1.39 | KAH1992620.1 | -
UF01235_C: 3-Hydroxy-L-kynurenine:2-oxoglutarate aminotransferase (2.6.1.7) (?) | 2-oxoadipate(2-) + 3-hydroxy-L-kynurenine <-> 4-(2-amino-3-hydroxyphenyl)-2,4-dioxobutanoate + L-2-aminoadipate(1-) | cytosol | 2.6.1.7 | KAH1995828.1 | -
UF01236_C: 3-Hydroxy-L-kynurenine:2-oxoglutarate aminotransferase (2.6.1.7) | 2-oxoglutarate + 3-hydroxy-L-kynurenine <-> 4-(2-amino-3-hydroxyphenyl)-2,4-dioxobutanoate + L-glutamate | cytosol | 2.6.1.7 | KAH1995828.1 | -
UF01245_C: 5-Amino-2-oxopentanoate:2-oxoglutarate aminotransferase (2.6.1.9) | L-glutamate + 3-(imidazol-4-yl)-2-oxopropyl phosphate(2-) -> 2-oxoglutarate + L-histidinol phosphate(1-) | cytosol | 2.6.1.9 | KAH1997950.1 | -
UF01211_C: L-Tryptophan:2-oxoglutarate aminotransferase (2.6.1.27) | 2-oxoglutarate + L-tryptophan zwitterion -> L-glutamate + 3-(indol-3-yl)pyruvate | cytosol | 2.6.1.27 | KAH1992620.1 | -
UF01404_C: ATP:L-glutamate 5-phosphotransferase (2.7.2.11) | ATP(4-) + L-glutamate -> ADP(3-) + L-gamma-glutamyl phosphate(2-) | cytosol | 2.7.2.11 | KAH1989716.1 | -
UF00505_C: L-glutamate-5-semialdehyde:NADP+ 5-oxidoreductase (phosphorylating) (1.2.1.41) | L-gamma-glutamyl phosphate(2-) + H+ + NADPH(4-) -> L-glutamic 5-semialdehyde zwitterion + NADP(3-) + phosphate | cytosol | 1.2.1.41 | KAH1985294.1 | -
UF01881_C: L-glutamate 1-carboxy-lyase (4-aminobutanoate-forming) (4.1.1.15) | L-glutamate -> 4-aminobutanoate + CO2 | cytosol | 4.1.1.15 | KAH1993929.1 | -
UF02142_C: D-ribulose 5-phosphate.D-glyceraldehyde 3-phosphate pyridoxal 5'-phosphate-lyase (4.3.3.6) | D-glyceraldehyde 3-phosphate(2-) + L-glutamine zwitterion + aldehydo-D-ribose 5-phosphate(2-) <-> L-glutamate + 3 H2O + H+ + phosphate + pyridoxal 5'-phosphate(2-) | cytosol | 4.3.3.6 | KAH1996747.1 | -
UF02252_C: L-glutamate:tRNA(Glu) ligase (AMP-forming) (6.1.1.17|6.1.1.24) | ATP(4-) + L-glutamate + tRNA(Glu) -> AMP(2-) + Glu-tRNA(Glu) + diphosphate(3-) | cytosol | 6.1.1.17, 6.1.1.24 | KAH1997561.1 | -
UF02356_C: L-Glutamate:ammonia ligase (ADP-forming) (6.3.1.2) | ATP(4-) + L-glutamate + ammonium -> ADP(3-) + L-glutamine zwitterion + H+ + phosphate | cytosol | 6.3.1.2 | KAH1997388.1 or KAH1996558.1 | -
UF00725_C: (1.4.1.13|1.4.7.1|3.5.1.2|3.5.1.38|4.3.3.6|6.3.4.2|6.3.5.2|6.3.5.4|6.3.5.5) | L-glutamine zwitterion + H2O -> L-glutamate + ammonium | cytosol | 1.4.1.13, 1.4.7.1, 3.5.1.2, 3.5.1.38, 4.3.3.6, 6.3.4.2, 6.3.5.2, 6.3.5.4, 6.3.5.5, 1.4.1.14, 4.3.2.10, 6.3.5.13 | KAH1990148.1 | -
UF02361_C: 7.8-dihydropteroate:L-glutamate ligase (ADP-forming) (6.3.2.12|6.3.2.17) | ATP(4-) + 7,8-dihydropteroate + L-glutamate -> ADP(3-) + dihydrofolate(2-) + H+ + phosphate | cytosol | 6.3.2.12, 6.3.2.17 | KAH1994287.1 | -
UF02362_C: Tetrahydrofolate:L-glutamate gamma-ligase (ADP-forming) (6.3.2.17) | ATP(4-) + L-glutamate + tetrahydropteroyl di-L-glutamate -> ADP(3-) + H+ + tetrahydropteroyltri-L-glutamate(4-) + phosphate | cytosol | 6.3.2.17 | KAH1994287.1 | -
UF02363_C: Tetrahydrofolate:L-glutamate gamma-ligase (ADP-forming) (6.3.2.17) | ATP(4-) + L-glutamate + (6S)-5,6,7,8-tetrahydrofolate -> ADP(3-) + H+ + phosphate + tetrahydropteroyl di-L-glutamate | cytosol | 6.3.2.17 | KAH1994287.1 | -
UF02364_C: L-glutamate:L-cysteine gamma-ligase (ADP-forming) (6.3.2.2) | ATP(4-) + L-cysteine zwitterion + L-glutamate -> ADP(3-) + L-gamma-glutamyl-L-cysteinate(1-) + H+ + phosphate | cytosol | 6.3.2.2 | KAH1996112.1 | -
UF02365_C: gamma-L-glutamyl-L-cysteine:glycine ligase (ADP-forming) (6.3.2.3) | ATP(4-) + L-gamma-glutamyl-L-cysteinate(1-) + glycine zwitterion -> ADP(3-) + reduced glutathione + phosphate | cytosol | 6.3.2.3 | KAH1996887.1 | -
UF00317_C: glutathione:hydrogen-peroxide oxidoreductase (1.11.1.9) | 2 reduced glutathione + hydrogen peroxide -> oxidized glutathione + 2 H2O | cytosol | 1.11.1.9 | KAH1993320.1 | -
UF01209_c: L-Alanine:2-oxoglutarate aminotransferase (2.6.1.2) | L-glutamate + pyruvate -> 2-oxoglutarate + L-alanine zwitterion | cytosol | - | KAH1994608.1 | -
UF00341_C: Taurine. 2-oxoglutarate:O2 oxidoreductase (sulfite-forming) (1.14.11.17) | 2-oxoglutarate + dioxygen + taurine zwitterion -> ammonioacetaldehyde + CO2 + H+ + sulfite + succinate(2-) | cytosol | 1.14.11.17, 1.14.11.- | KAH1987431.1 or KAH1987709.1 | -
UF01222_C: L-Alanine:glyoxylate aminotransferase (2.6.1.44) | L-alanine zwitterion + glyoxylate -> glycine zwitterion + pyruvate | cytosol | 2.6.1.44 | KAH1989517.1 | -
UF00849_C: 5.10-Methylenetetrahydrofolate:glycine hydroxymethyltransferase (2.1.2.1) | L-serine zwitterion + (6S)-5,6,7,8-tetrahydrofolate <-> glycine zwitterion + H2O + (6R)-5,10-methylenetetrahydrofolate(2-) | cytosol | 2.1.2.1 | KAH1989739.1 | -
UF01133_C: NAD+:glycine ADP-D-ribosyltransferase (dehydroalanine-producing) (2.4.2.60) | L-cysteine zwitterion + glycine zwitterion + NAD(1-) -> ADP-5-ethyl-4-methylthiazole-2-carboxylate(3-) + dehydroalanine + 3 H2O + 2 H+ + nicotinamide | cytosol | 2.4.2.60 | - | -
UF02903_C: nudix hydrolase | ADP-5-ethyl-4-methylthiazole-2-carboxylate(3-) + H2O -> 2-(2-carboxy-4-methylthiazol-5-yl)ethyl phosphate + AMP(2-) + 2 H+ | cytosol | - | - | -
UF01158_C: 2-methyl-4-amino-5-hydroxymethylpyrimidine-diphosphate:2-(2-carboxy-4-methylthiazol-5-yl)ethyl phosphate 2-methyl-4-aminopyrimidine-5-methenyltransferase (2.5.1.3) | 2-(2-carboxy-4-methylthiazol-5-yl)ethyl phosphate + 4-amino-2-methyl-5-diphosphonatooxymethylpyrimidine(3-) + 2 H+ -> CO2 + diphosphate(3-) + thiamine(+) monophosphate(2-) | cytosol | 2.5.1.3 | KAH1997085.1 | -
UF01614_C: thiamin monophosphate phosphohydrolase (3.1.3.1|3.1.3.2|3.1.3.100) | H2O + thiamine(+) monophosphate(2-) -> phosphate + thiamine(1+) | cytosol | 3.1.3.1, 3.1.3.2, 3.1.3.100 | KAH1987452.1 or KAH1997533.1 | -
UF01463_C: ATP:thiamine diphosphotransferase (2.7.6.2) | ATP(4-) + thiamine(1+) -> AMP(2-) + H+ + thiamine(+) diphosphate(3-) | cytosol | 2.7.6.2 | KAH1994768.1 or KAH1996328.1 | -
UF01414_C: ATP:thiamine-diphosphate phosphotransferase (2.7.4.15|2.7.6.2) | ATP(4-) + thiamine(+) diphosphate(3-) -> ADP(3-) + thiamine(+) triphosphate(4-) | cytosol | 2.7.4.15, 2.7.6.2 | KAH1994768.1 or KAH1996328.1 | -
UF01814_C: Thiamin hydrolase (3.5.99.2) | H2O + thiamine(1+) -> 4-amino-5-hydroxymethyl-2-methylpyrimidine + 5-(2-hydroxyethyl)-4-methylthiazole + H+ | cytosol | 3.5.99.2 | KAH1992164.1 | -
UF01366_C: ATP:4-amino-5-hydroxymethyl-2-methylpyrimidine 5-phosphotransferase (2.7.1.49) | 4-amino-5-hydroxymethyl-2-methylpyrimidine + ATP(4-) -> 4-amino-2-methyl-5-phosphonatooxymethylpyrimidine(2-) + ADP(3-) + H+ | cytosol | 2.7.1.49 | KAH1992164.1 | -
UF01458_C: ATP:4-amino-2-methyl-5-phosphomethylpyrimidine phosphotransferase (2.7.4.7) | 4-amino-2-methyl-5-phosphonatooxymethylpyrimidine(2-) + ATP(4-) -> 4-amino-2-methyl-5-diphosphonatooxymethylpyrimidine(3-) + ADP(3-) | cytosol | 2.7.4.7 | KAH1992164.1 | -
UF01159_C: 2-methyl-4-amino-5-hydroxymethylpyrimidine-diphosphate:4-methyl-5-(2-phosphoethyl)-thiazole 2-methyl-4-aminopyridine-5-methenyltransferase (2.5.1.3) | 4-amino-2-methyl-5-diphosphonatooxymethylpyrimidine(3-) + 4-methyl-5-(2-phosphonatooxyethyl)thiazole(2-) + H+ -> diphosphate(3-) + thiamine(+) monophosphate(2-) | cytosol | 2.5.1.3 | KAH1997085.1 | -
UF01368_C: ATP:4-methyl-5-(2-hydroxyethyl)-thiazole 2-phosphotransferase (2.7.1.50) | 5-(2-hydroxyethyl)-4-methylthiazole + ATP(4-) -> 4-methyl-5-(2-phosphonatooxyethyl)thiazole(2-) + ADP(3-) + H+ | cytosol | 2.7.1.50 | KAH1997085.1 | -
UF02129_C: L-serine hydro-lyase (4.3.1.17) | L-serine zwitterion <-> dehydroalanine + H2O | cytosol | 4.3.1.17 | KAH1990993.1 | -
UF01116_C: N-Ribosylnicotinamide:orthophosphate ribosyltransferase (2.4.2.1) | phosphate + N-ribosylnicotinamide <-> H+ + nicotinamide + alpha-D-ribose 1-phosphate(2-) | cytosol | 2.4.2.1 | KAH1996736.1 | -
UF01757_C: Nicotinamide amidohydrolase (3.5.1.19) | H2O + nicotinamide -> nicotinate + ammonium | cytosol | 3.5.1.19 | KAH1989795.1 | -
UF01118_C: Nicotinate D-ribonucleoside:orthophosphate ribosyltransferase (2.4.2.1) | H+ + nicotinate + alpha-D-ribose 1-phosphate(2-) <-> D-ribosylnicotinate + phosphate | cytosol | 2.4.2.1 | KAH1996736.1 | -
UF01313_C: ATP:D-ribosylnicotinate 5-phosphotransferase (2.7.1.173) | ATP(4-) + D-ribosylnicotinate -> ADP(3-) + H+ + nicotinate D-ribonucleotide(2-) | cytosol | 2.7.1.173 | KAH1995853.1 | -
UF01466_C: ATP:nicotinamide-nucleotide adenylyltransferase (2.7.7.1|2.7.7.18) | ATP(4-) + H+ + nicotinate D-ribonucleotide(2-) -> deamido-NAD(2-) + diphosphate(3-) | cytosol | 2.7.7.1, 2.7.7.18 | KAH1997680.1 or KAH1987469.1 | -
UF02381_C: Deamido-NAD+:L-glutamine amido-ligase (AMP-forming) (6.3.5.1) | ATP(4-) + deamido-NAD(2-) + L-glutamine zwitterion + H2O -> AMP(2-) + L-glutamate + H+ + NAD(1-) + diphosphate(3-) | cytosol | 6.3.5.1 | KAH1997580.1 | -
UF01221_c: L-Isoleucine:2-oxoglutarate aminotransferase (2.6.1.42) | (S)-3-methyl-2-oxopentanoate + L-glutamate -> 2-oxoglutarate + L-isoleucine zwitterion | cytosol | - | KAH1992989.1 or KAH1992136.1 or KAH1988394.1 | -